One subsystem of Path2Models BMID000000141757, a genome-scale metabolic model of Lactobacillus salivarius (strain UCC118): 14 reactions and 7 genes.
The model assigns no subsystems; reactions are grouped by the KEGG pathway of their KEGG reaction, so a group may be only a fragment of its pathway. Arrows are two-way because the pipeline did not curate directions.

reaction | equation | compartment | EC | gene rule | PMID
dihydrofolate:NAD+ oxidoreductase | H(+) + NADH(2-) + folate <=> dihydrofolate(2-) + NAD(+) | intracellular | 1.5.1.3 | LSL_0709 | -
5,6,7,8-tetrahydrofolate:NAD+ oxidoreductase | H(+) + NADH(2-) + dihydrofolate(2-) <=> (6S)-5,6,7,8-tetrahydrofolate + NAD(+) | intracellular | 1.5.1.3 | LSL_0709 | -
5,6,7,8-tetrahydrofolate:NAD+ oxidoreductase | 2 H(+) + 2 NADH(2-) + folate <=> (6S)-5,6,7,8-tetrahydrofolate + 2 NAD(+) | intracellular | 1.5.1.3 | LSL_0709 | -
5,6,7,8-tetrahydrofolate:NADP+ oxidoreductase | H(+) + dihydrofolate(2-) + NADPH <=> NADP(+) + (6S)-5,6,7,8-tetrahydrofolate | intracellular | 1.5.1.3 | LSL_0709 or MetaCyc_GJDJ_782_MONOMER | -
dihydrofolate:NADP+ oxidoreductase | H(+) + NADPH + folate <=> dihydrofolate(2-) + NADP(+) | intracellular | 1.5.1.3 | LSL_0709 | -
7,8-dihydropteroate:L-glutamate ligase (ADP-forming) | H(+) + dihydrofolate(2-) + ADP + phosphate <=> ATP + L-glutamate + 7,8-dihydropteroate | intracellular | 6.3.2.12, 6.3.2.17 | LSL_1071 or MetaCyc_GJDJ_1149_MONOMER | -
2-amino-4-hydroxy-6-hydroxymethyl-7,8-dihydropteridine-diphosphate:4-aminobenzoate 2-amino-4-hydroxydihydropteridine-6-methenyltransferase | 2-Amino-4-hydroxy-6-hydroxymethyl-7,8-dihydropteridine diphosphate + 4-aminobenzoate <=> diphosphate(3-) + 7,8-dihydropteroate | intracellular | 2.5.1.15 | - | -
Tetrahydrofolyl-[Glu](n):L-glutamate gamma-ligase (ADP-forming) | Tetrahydrofolyl-[Glu](n) + ATP + L-glutamate <=> Tetrahydrofolyl-[Glu](n) + ADP + phosphate | intracellular | 6.3.2.17 | LSL_1071 | -
Tetrahydrofolate:L-glutamate gamma-ligase (ADP-forming) | ATP + (6S)-5,6,7,8-tetrahydrofolate + L-glutamate <=> a tetrahydrofolate-glutamate + ADP + phosphate | intracellular | 6.3.2.17 | LSL_1071 | -
5,6,7,8-tetrahydrofolate:NADP+ oxidoreductase | 2 H(+) + 2 NADPH + folate <=> 2 NADP(+) + (6S)-5,6,7,8-tetrahydrofolate | intracellular | 1.5.1.3 | LSL_0709 | -
7-aminomethyl-7-carbaguanine:NADP+ oxidoreductase | 3 H(+) + 7-cyano-7-deazaguanine + 2 NADPH <=> 7-ammoniomethyl-7-deazaguanine + 2 NADP(+) | intracellular | 1.7.1.13 | - | -
2-Amino-4-hydroxy-6-(erythro-1,2,3-trihydroxypropyl) dihydropteridine triphosphate phosphohydrolase (alkaline optimum) | 3 H2O + 7,8-dihydroneopterin 3'-triphosphate(4-) <=> 2 H(+) + 3 phosphate + 7,8-dihydroneopterin | intracellular | 3.1.3.1 | LSL_1322 | -
2-amino-4-hydroxy-6-(erythro-1,2,3-trihydroxypropyl) dihydropteridine triphosphate lyase | H(+) + triphosphate(4-) + 6-pyruvoyl-5,6,7,8-tetrahydropterin <=> H(+) + 7,8-dihydroneopterin 3'-triphosphate(4-) | intracellular | 4.2.3.12 | LSL_0905 or MetaCyc_GJDJ_983_MONOMER | -
7,8-dihydroneopterin 3'-triphosphate acetaldehyde-lyase (6-carboxy-5,6,7,8-tetrahydropterin and triphosphate-forming) | H(+) + H2O + 7,8-dihydroneopterin 3'-triphosphate(4-) <=> 2 H(+) + 6-carboxy-5,6,7,8-tetrahydropterin + triphosphate(4-) + acetaldehyde | intracellular | 4.1.2.50 | LSL_0905 | -

Genes: LSL_0709, MetaCyc_GJDJ_782_MONOMER, LSL_1071, MetaCyc_GJDJ_1149_MONOMER, LSL_1322, LSL_0905, MetaCyc_GJDJ_983_MONOMER

Subsystem: Folate biosynthesis